Propanoate metabolism in Escherichia coli KTE202
Subsystem of AGORA2 Escherichia coli KTE202, a genome-scale metabolic model of Escherichia coli KTE202, version 2.01. It holds 18 reactions and 33 genes.

reaction | equation | compartment | EC | gene rule | PMID
2HBO: 2-Hydroxybutyrate:NAD+ Oxidoreductase | 2-Hydroxybutyrate + NAD+ <-> 2-Oxobutanoate + H+ + NADH | cytosol | 1.1.1.27 | A15E_RS02020 | -
OBTFL: 2-Oxobutanoate formate lyase | 2-Oxobutanoate + CoA -> Formate + Propanoyl-CoA | cytosol | 2.3.1.54 | (A15E_RS04470 or A15E_RS00280 or A15E_RS16635) or A15E_RS04470 | -
MCITS: 2-Methylcitrate Synthase | H2O + Oxaloacetate + Propanoyl-CoA -> 2-methylcitrate(3-) + CoA + H+ | cytosol | 2.3.3.5 | (A15E_RS19180 or WP_001285891.1) or A15E_RS23300 | -
MCITD: 2-methylcitrate dehydratase | 2-methylcitrate(3-) -> (Z)-but-2-ene-1,2,3-tricarboxylate + H2O | cytosol | 4.2.1.79 | WP_001275859.1 or A15E_RS19175 | -
MICITD: 2-methylisocitrate dehydratase | (Z)-but-2-ene-1,2,3-tricarboxylate + H2O -> (2S,3R)-3-hydroxybutane-1,2,3-tricarboxylate | cytosol | 4.2.1.99 | - | -
MCITL2: methylisocitrate lyase | (2S,3R)-3-hydroxybutane-1,2,3-tricarboxylate <-> Pyruvate + Succinate | cytosol | 4.1.3.30 | A15E_RS19185 or WP_000052209.1 | -
MALCOAPYRCT: Malonyl CoA pyruvate carboxytransferase | Malonyl-CoA + Pyruvate <-> Acetyl-CoA + Oxaloacetate | cytosol | - | A15E_RS22080 | -
ACRYLCOAT: Acetate--acrylate CoA-transferase | Acetyl-CoA + acrylate <-> Acetate + acryloyl-CoA(4-) | cytosol | - | WP_001587281.1 | -
PYRCT: S 2 Methyl 3 oxopropanoyl CoA pyruvate carboxyltransferase | (S)-methylmalonyl-CoA(5-) + Pyruvate <-> Oxaloacetate + Propanoyl-CoA | cytosol | - | A15E_RS22080 | -
PPCOACAT: Propanoyl-CoA:acetyl-CoA C-acyltransferase | choloyl-CoA(4-) + Propanoyl-CoA <-> 3alpha,7alpha,12alpha-trihydroxy-24-oxo-5beta-cholestan-26-oyl-CoA(4-) + CoA | cytosol | - | A15E_RS19135 or WP_001376741.1 | -
PTA2: Phosphate acetyltransferase | phosphate + Propanoyl-CoA -> CoA + Propanoyl phosphate | cytosol | 2.3.1.8 | WP_000582992.1 or WP_000086716.1 or A15E_RS08840 | -
PPAKr: Propionate kinase | ADP + Propanoyl phosphate <-> ATP + Propionate | cytosol | 2.7.2.1 | (A15E_RS04465 or WP_000095707.1 or A15E_RS08845) or A15E_RS04465 or A15E_RS04465 | -
ACCOAL: Acetate Coenzyme A Ligase (ADP-Forming) | ATP + CoA + Propionate -> ADP + phosphate + Propanoyl-CoA | cytosol | 6.2.1.13 | (A15E_RS19170 or WP_000010274.1) and (WP_001562445.1 or A15E_RS22980) | -
ACS2: Acetyl Coenzyme A Synthase (Propionate) | ATP + CoA + Propionate -> AMP + Propanoyl-CoA + Diphosphate | cytosol | 6.2.1.17 | WP_000010274.1 or A15E_RS19170 | -
3HPPD: 3-Hydroxypropionate Dehydrogenase | 3-hydroxypropionate + NAD+ <-> H+ + 3-oxopropanoate + NADH | cytosol | 1.1.1.59 | A15E_RS12780 | -
MMSAD5: 3-Oxopropanoate:NADP+ oxidoreductase (decarboxylating, CoA-acetylating) | CoA + 3-oxopropanoate + NADP+ <-> H+ + Malonyl-CoA + NADPH | cytosol | - | WP_000799961.1 or WP_001289182.1 or A15E_RS02975 | -
AACOAT: Acetoacetyl Coenzyme A:Acetate Coa-Transferase | Acetoacetate + ATP + CoA -> Acetoacetyl-CoA + AMP + Diphosphate | cytosol | 6.2.1.16 | unknown gene and (A15E_RS11370 or WP_001295492.1) | -
MMM2r: Methylmalonyl-CoA mutase | Succinyl-CoA <-> (R)-methylmalonyl-CoA(5-) | cytosol | 5.4.99.2 | A15E_RS06010 or WP_001587409.1 | -

Genes: A15E_RS02020, A15E_RS12780, A15E_RS11370, WP_001295492.1, A15E_RS19170, WP_000010274.1, WP_001562445.1, A15E_RS22980, WP_001587281.1, A15E_RS22080, WP_001275859.1, A15E_RS19175, A15E_RS19185, WP_000052209.1, A15E_RS19180, WP_001285891.1, A15E_RS23300, A15E_RS06010, WP_001587409.1, WP_000799961.1, WP_001289182.1, A15E_RS02975, A15E_RS04470, A15E_RS00280, A15E_RS16635, A15E_RS04465, WP_000095707.1, A15E_RS08845, A15E_RS19135, WP_001376741.1, WP_000582992.1, WP_000086716.1, A15E_RS08840